Cell Envelope Biosynthesis in an organism or community that the file does not name
Subsystem of GCF_020709245.1 (pascalaldo/bigg_models_data), a genome-scale metabolic model of an organism or community that the file does not name. It holds 17 reactions and 22 genes.
The model file names no subsystems; reactions are grouped by the subsystem or pathway that their identifiers have in BiGG, VMH, KEGG or MetaCyc, so a group may be only a fragment of its pathway.

reaction | equation | compartment | EC | gene rule | PMID
D-alanine-D-alanine ligase (reversible) | 2 D-Alanine + ATP <=> ADP + D-Alanyl-D-alanine + H+ + Phosphate | cytosol | 6.3.2.4 | CLOINNGCF_020709245_02130 or CLOINNGCF_020709245_21545 | -
UDP-N-acetylmuramoyl-L-alanyl-D-glutamyl-meso-2,6-diaminopimeloyl-D-alanyl-D-alanine synthetase | D-Alanyl-D-alanine + ATP + UDP-N-acetylmuramoyl-L-alanyl-D-gamma-glutamyl-meso-2,6-diaminopimelate => ADP + H+ + Phosphate + UDP-N-acetylmuramoyl-L-alanyl-D-glutamyl-meso-2,6-diaminopimeloyl-D-alanyl-D-alanine | cytosol | 6.3.2.10 | CLOINNGCF_020709245_02125 or CLOINNGCF_020709245_09230 | -
Phospho-N-acetylmuramoyl-pentapeptide-transferase (meso-2,6-diaminopimelate) | Undecaprenyl phosphate + UDP-N-acetylmuramoyl-L-alanyl-D-glutamyl-meso-2,6-diaminopimeloyl-D-alanyl-D-alanine => Undecaprenyl-diphospho-N-acetylmuramoyl-L-alanyl-D-glutamyl-meso-2,6-diaminopimeloyl-D-alanyl-D-alanine + UMP | cytosol | 2.7.8.13 | CLOINNGCF_020709245_12840 | -
UDP-N-acetylglucosamine-N-acetylmuramyl-(pentapeptide)pyrophosphoryl-undecaprenol N-acetylglucosamine transferase | UDP-N-acetyl-D-glucosamine + Undecaprenyl-diphospho-N-acetylmuramoyl-L-alanyl-D-glutamyl-meso-2,6-diaminopimeloyl-D-alanyl-D-alanine => H+ + Undecaprenyl-diphospho-N-acetylmuramoyl-(N-acetylglucosamine)-L-ala-D-glu-meso-2,6-diaminopimeloyl-D-ala-D-ala + UDP | cytosol | 2.4.1.227 | CLOINNGCF_020709245_20915 | -
Glucosamine-1-phosphate N-acetyltransferase | Acetyl-CoA + D-Glucosamine 1-phosphate => N-Acetyl-D-glucosamine 1-phosphate + CoA + H+ | cytosol | 2.3.1.157, 2.3.1.4 | CLOINNGCF_020709245_03300 or CLOINNGCF_020709245_06510 | -
UDP-N-acetylglucosamine diphosphorylase | N-Acetyl-D-glucosamine 1-phosphate + H+ + UTP => Diphosphate + UDP-N-acetyl-D-glucosamine | cytosol | 2.7.7.23 | CLOINNGCF_020709245_03300 or CLOINNGCF_020709245_06510 | -
UDP-N-acetylglucosamine 1-carboxyvinyltransferase | Phosphoenolpyruvate + UDP-N-acetyl-D-glucosamine => Phosphate + UDP-N-acetyl-3-O-(1-carboxyvinyl)-D-glucosamine | cytosol | 2.5.1.7 | CLOINNGCF_020709245_00015 | -
UDP-N-acetylenolpyruvoylglucosamine reductase | H+ + NADPH + UDP-N-acetyl-3-O-(1-carboxyvinyl)-D-glucosamine => NADP+ + UDP-N-acetylmuramate | cytosol | 1.3.1.98 | CLOINNGCF_020709245_20920 or CLOINNGCF_020709245_21345 | -
UDP-N-acetylmuramoyl-L-alanine synthetase | L-Alanine + ATP + UDP-N-acetylmuramate => ADP + H+ + Phosphate + UDP-N-acetylmuramoyl-L-alanine | cytosol | 6.3.2.8 | CLOINNGCF_020709245_18400 | -
UDP-N-acetylmuramoyl-L-alanyl-D-glutamate synthetase | ATP + D-Glutamate + UDP-N-acetylmuramoyl-L-alanine => ADP + H+ + Phosphate + UDP-N-acetylmuramoyl-L-alanyl-D-glutamate | cytosol | 6.3.2.9 | CLOINNGCF_020709245_12835 | -
UDP-N-acetylmuramoyl-L-alanyl-D-glutamyl-meso-2,6-diaminopimelate synthetase | Meso-2,6-Diaminoheptanedioate + ATP + UDP-N-acetylmuramoyl-L-alanyl-D-glutamate => ADP + H+ + Phosphate + UDP-N-acetylmuramoyl-L-alanyl-D-gamma-glutamyl-meso-2,6-diaminopimelate | cytosol | 6.3.2.13 | CLOINNGCF_020709245_05235 | -
UTP-glucose-1-phosphate uridylyltransferase (irreversible) | D-Glucose 1-phosphate + H+ + UTP => Diphosphate + UDPglucose | cytosol | 2.7.7.64, 2.7.7.9 | CLOINNGCF_020709245_06510 | -
Glutamine-fructose-6-phosphate transaminase | D-Fructose 6-phosphate + L-Glutamine => D-Glucosamine 6-phosphate + L-Glutamate | cytosol | 2.6.1.16 | CLOINNGCF_020709245_05405 or CLOINNGCF_020709245_14505 or CLOINNGCF_020709245_20370 | -
Phosphoglucosamine mutase | D-Glucosamine 1-phosphate <=> D-Glucosamine 6-phosphate | cytosol | 5.4.2.10 | CLOINNGCF_020709245_03920 | -
Glutamate racemase | D-Glutamate <=> L-Glutamate | cytosol | 5.1.1.3 | CLOINNGCF_020709245_10270 | -
Myo-inositol 1-phosphatase | H2O + 1D-myo-Inositol 1-phosphate => Myo-Inositol + Phosphate | cytosol | 3.1.3.25 | CLOINNGCF_020709245_09300 or CLOINNGCF_020709245_13660 | -
Undecaprenyl-diphosphatase | H2O + Undecaprenyl diphosphate => H+ + Phosphate + Undecaprenyl phosphate | cytosol | - | CLOINNGCF_020709245_12830 | -

Genes: CLOINNGCF_020709245_02130, CLOINNGCF_020709245_21545, CLOINNGCF_020709245_03300, CLOINNGCF_020709245_06510, CLOINNGCF_020709245_05405, CLOINNGCF_020709245_14505, CLOINNGCF_020709245_20370, CLOINNGCF_020709245_10270, CLOINNGCF_020709245_09300, CLOINNGCF_020709245_13660, CLOINNGCF_020709245_12840, CLOINNGCF_020709245_03920, CLOINNGCF_020709245_05235, CLOINNGCF_020709245_00015, CLOINNGCF_020709245_20915, CLOINNGCF_020709245_12835, CLOINNGCF_020709245_18400, CLOINNGCF_020709245_20920, CLOINNGCF_020709245_21345, CLOINNGCF_020709245_12830, CLOINNGCF_020709245_02125, CLOINNGCF_020709245_09230